Vitamin B2 metabolism in Escherichia coli P0298942 1
Subsystem of AGORA2 Escherichia coli P0298942 1, a genome-scale metabolic model of Escherichia coli P0298942 1, version 2.01. It holds 14 reactions and 13 genes.

- D-ribulose 5-phosphate(2-) => 3,4-dihydroxy-2-butanone 4-phosphate + Formate + H+ in the cytosol. 3,4-Dihydroxy-2-butanone-4-phosphate synthase (EC 4.1.99.12), encoded by 1116141.3.3705_6.peg.
- 4-(1-D-Ribitylamino)-5-aminouracil + 3,4-dihydroxy-2-butanone 4-phosphate => 6,7-Dimethyl-8-(1-D-ribityl)lumazine + 2 H2O + phosphate in the cytosol. riboflavin synthase (EC 2.5.1.9), encoded by 1116141.3.607_8.peg.
- 2 6,7-Dimethyl-8-(1-D-ribityl)lumazine => 4-(1-D-Ribitylamino)-5-aminouracil + Riboflavin in the cytosol. riboflavin synthase (EC 2.5.1.9), encoded by 1116141.3.892_10.peg.
- ATP + Riboflavin => ADP + FMN + H+ in the cytosol. Riboflavin Kinase (EC 2.7.1.26), encoded by 1116141.3.184_17_19.peg.
- ATP + FMN + H+ => FAD + Diphosphate in the cytosol. FMN Adenylyltransferase (EC 2.7.7.2), encoded by 1116141.3.184_17_19.peg.
- FMN + H+ + NADH => Reduced FMN + NAD+ in the cytosol. FMN reductase (EC 1.5.1.29), encoded by ECP02989421_RS07975.
- 2,5-Diamino-6-(ribosylamino)-4-(3H)-pyrimidinone 5-phosphate + H2O + H+ => 5-Amino-6-(5-phosphoribosylamino)uracil + Ammonium in the cytosol. diaminohydroxyphosphoribosylaminopryrimidine deaminase (25drapp) (EC 3.5.4.26), encoded by 1116141.3.606_2_5.peg.
- 5-Amino-6-(5-phosphoribosylamino)uracil + H+ + NADPH => 5-Amino-6-(5-phosphoribitylamino)uracil + NADP+ in the cytosol. 5-amino-6-(5-phosphoribosylamino)uracil reductase (EC 1.1.1.193), encoded by 1116141.3.606_2_5.peg.
- 5-Amino-6-(5-phosphoribitylamino)uracil + H2O => 4-(1-D-Ribitylamino)-5-aminouracil + phosphate in the cytosol. pyrimidine phosphatase (EC 3.1.3.-), no gene assigned.
- 4 Fe2+ + 4 H+ + O2 => 4 Fe3+ + 2 H2O in the cytosol. Ferroxidase (EC 1.16.3.1), encoded by ECP02989421_RS07315.
- GTP + 3 H2O => 2,5-Diamino-6-hydroxy-4-(5-phosphoribosylamino)-pyrimidine + Formate + 2 H+ + Diphosphate in the cytosol. GTP cyclohydrolase II (EC 3.5.4.25), encoded by 1116141.3.2058.peg.
- 2,5-Diamino-6-hydroxy-4-(5-phosphoribosylamino)-pyrimidine + H2O + H+ => 5-Amino-6-(5-phosphoribosylamino)uracil + Ammonium in the cytosol. diaminohydroxyphosphoribosylaminopyrimidine deaminase (EC 3.5.4.26), encoded by ECP02989421_RS03050 and ECP02989421_RS03050.
- ATP + GTP => AMP + Guanosine 3-diphosphate 5-triphosphate + H+ in the cytosol. GTP diphosphokinase (EC 2.7.6.5), encoded by ECP02989421_RS16230 or ECP02989421_RS21220.
- H2O + NMN => phosphate + N-Ribosylnicotinamide in the cytosol. 5-Nucleotidase (dTMP) (EC 3.1.3.35, 3.1.3.5, 3.1.3.89), encoded by ECP02989421_RS03400 or ECP02989421_RS23565.